GLYCEROLIPID METABOLISM in an organism or community that the file does not name
Subsystem of reduced_model_S11 (LewisLabUCSD/iCHO3K), a genome-scale metabolic model of an organism or community that the file does not name. It holds 7 reactions and 20 genes.

reaction | equation | compartment | EC | gene rule | PMID
r0245: Glyceraldehyde oxidoreductase (NADP) | NADP+ + glycerol ⇌ H+ + NADPH + d-glyceraldehyde | cytosol | - | Akr1a1 or Akr1b1 or Akr1b8 | -
AGPAT1: 1-acylglycerol-3-phosphate O-acyltransferase 1 | rtotal2coa c + lysophosphatidic acid → CoA + phosphatidate(2-) | cytosol | - | Agpat1 or Agpat2 or Agpat3 or Agpat4 or Agpat5 or Gpat4 | -
PPAP: phosphatidic acid phosphatase | h2o + phosphatidate(2-) → phosphate + Diacylglycerol | cytosol | - | Plpp3 or Plpp1 or Plpp2 or Plpp5 | -
DGAT: diacylglycerol acyltransferase | Diacylglycerol + rtotal3coa c → CoA + triglyceride | cytosol | - | Dgat2 or Dgat1 | -
LPS: Triacylglycerol Lipase | h2o + triglyceride → H+ + Diacylglycerol + r total 3 position | cytosol | - | Lpl or Pnpla3 or Pnpla2 | -
DHAPA: dihydroxyacetone phosphate acyltransferase | dihydroxyacetone phosphate + rtotalcoa c → CoA + Dihydroxyacetone phosphate acyl ester | cytosol | - | Gnpat | -
LPSe: Triacylglycerol Lipase, extracellular | h2o + triglyceride → H+ + Diacylglycerol + r total 3 position | extracellular space | - | Lpl or Lipe | -